Selenoamino acid metabolism in Salmonella enterica subsp enterica serovar Agona str 19 F 03
Subsystem of AGORA2 Salmonella enterica subsp enterica serovar Agona str 19 F 03, a genome-scale metabolic model of Salmonella enterica subsp enterica serovar Agona str 19 F 03, version 2.01. It holds 3 reactions and 4 genes.

reaction | equation | compartment | EC | gene rule | PMID
SEAHCYSHYD: Se-Adenosylselenohomocysteine Hydrolase | H2O + Se-Adenosylselenohomocysteine => Adenosine + Selenohomocysteine | cytosol | 3.3.1.1 | WP_001007164.1 | -
SELNPS: Selenophosphate Synthase | ATP + H2O + Selenide => AMP + phosphate + Selenophosphate | cytosol | 2.7.9.3 | SA19_RS18765 or WP_000434528.1 | -
SELCYSS: selenocysteine synthase | Selenophosphate + L-Seryl-tRNA(Sec) => H+ + phosphate + L-Selenocysteinyl-tRNA(Sec) | cytosol | 2.9.1.1 | WP_000933973.1 | -

Genes: WP_001007164.1, WP_000933973.1, SA19_RS18765, WP_000434528.1